# Microbial metabolism in diverse environments - Marinobacter nanhaiticus
KEGG pathway mnk01120
Organism: Marinobacter nanhaiticus (Prokaryotes > Bacteria > other Gammaproteobacteria > Marinobacter)
Genes are placed on KEGG's reference pathway by orthology. The organism may not use every step.
Only part of this genome's gene assignments is listed here.
Class: Pathway map

## Methylcitrate cycle (module M00982, complete in this genome)
Step 1: Oxaloacetate + Propanoyl-CoA <=> 2-Methylcitrate. 2-Methylcitrate + CoA <=> Propanoyl-CoA + Oxaloacetate + H2O (R00931, EC 2.3.3.5). Catalysed by 2-methylcitrate synthase: prpC (RE428_27250).
Step 2: 2-Methylcitrate <=> 2-Methyl-trans-aconitate. 2-Methylcitrate <=> 2-Methyl-trans-aconitate + H2O (R11263, EC 4.2.1.117). Catalysed by 2-methylcitrate dehydratase (2-methyl-trans-aconitate forming): acnD (RE428_27240).
Step 3: 2-Methyl-trans-aconitate <=> (Z)-But-2-ene-1,2,3-tricarboxylate (R11264, EC 5.3.3.-). Catalysed by 2-methylaconitate isomerase: prpF (RE428_27230).
Alternative to steps 2-3: 2-Methylcitrate <=> (Z)-But-2-ene-1,2,3-tricarboxylate. 2-Methylcitrate <=> (Z)-But-2-ene-1,2,3-tricarboxylate + H2O (R04424, EC 4.2.1.79). Catalysed by 2-methylcitrate dehydratase: prpD (RE428_27220).
Step 4: (Z)-But-2-ene-1,2,3-tricarboxylate <=> (2S,3R)-3-Hydroxybutane-1,2,3-tricarboxylate. (2S,3R)-3-Hydroxybutane-1,2,3-tricarboxylate <=> (Z)-But-2-ene-1,2,3-tricarboxylate + H2O (R04425, EC 4.2.1.99). Catalysed by aconitate hydratase 2 / 2-methylisocitrate dehydratase: acnB (RE428_20290); aconitate hydratase A / 2-methylisocitrate dehydratase: acnA (RE428_46510).
Step 5: (2S,3R)-3-Hydroxybutane-1,2,3-tricarboxylate <=> Succinate. (2S,3R)-3-Hydroxybutane-1,2,3-tricarboxylate <=> Pyruvate + Succinate (R00409, EC 4.1.3.30). Catalysed by methylisocitrate lyase: prpB (RE428_27260).
Step 6: Succinate <=> Fumarate. Quinone + Succinate <=> Hydroquinone + Fumarate (R02164, EC 1.3.5.1). Catalysed by succinate dehydrogenase flavoprotein subunit: sdhA (RE428_22240); succinate dehydrogenase cytochrome b subunit: sdhC (RE428_22220); succinate dehydrogenase membrane anchor subunit: sdhD (RE428_22230).
Step 7: Fumarate <=> (S)-Malate. (S)-Malate <=> Fumarate + H2O (R01082, EC 4.2.1.2). Catalysed by fumarate hydratase, class II: fumC (RE428_40900).
Step 8: (S)-Malate <=> Oxaloacetate. Reaction R00342 or R00361.

## Pentose phosphate pathway, non-oxidative phase, fructose-6P => ribose-5P (module M00007, complete in this genome)
Step 1: D-Fructose 6-phosphate + D-Glyceraldehyde 3-phosphate <=> D-Erythrose 4-phosphate + D-Xylulose 5-phosphate (R01067, EC 2.2.1.1). Catalysed by transketolase: tkt (RE428_37520).
Step 2: D-Erythrose 4-phosphate + D-Fructose 6-phosphate <=> Sedoheptulose 7-phosphate + D-Glyceraldehyde 3-phosphate. Sedoheptulose 7-phosphate + D-Glyceraldehyde 3-phosphate <=> D-Erythrose 4-phosphate + D-Fructose 6-phosphate (R08575, EC 2.2.1.2). Catalysed by transaldolase: tal_1 (RE428_19710), tal_2 (RE428_39070).
Step 3: Sedoheptulose 7-phosphate + D-Glyceraldehyde 3-phosphate <=> D-Ribose 5-phosphate + D-Xylulose 5-phosphate (R01641, EC 2.2.1.1). Catalysed by transketolase: tkt.
Step 4: D-Xylulose 5-phosphate <=> D-Ribulose 5-phosphate. D-Ribulose 5-phosphate <=> D-Xylulose 5-phosphate (R01529, EC 5.1.3.1). Catalysed by ribulose-phosphate 3-epimerase: rpe (RE428_44480).
Step 5: D-Ribulose 5-phosphate <=> D-Ribose 5-phosphate. D-Ribose 5-phosphate <=> D-Ribulose 5-phosphate (R01056, EC 5.3.1.6). Catalysed by ribose 5-phosphate isomerase A: rpiA (RE428_43240).

## Ectoine biosynthesis, aspartate => ectoine (module M00033, complete in this genome)
Step 1: L-Aspartate <=> 4-Phospho-L-aspartate. Reaction R00480.
Step 2: 4-Phospho-L-aspartate <=> L-Aspartate 4-semialdehyde. L-Aspartate 4-semialdehyde + Orthophosphate + NADP+ <=> 4-Phospho-L-aspartate + NADPH + H+ (R02291, EC 1.2.1.11). Catalysed by aspartate-semialdehyde dehydrogenase: asd_2 (RE428_26280).
Step 3: L-Aspartate 4-semialdehyde <=> L-2,4-Diaminobutanoate. L-Glutamate + L-Aspartate 4-semialdehyde <=> 2-Oxoglutarate + L-2,4-Diaminobutanoate (R06977, EC 2.6.1.76). Catalysed by diaminobutyrate-2-oxoglutarate transaminase: ectB (RE428_02200).
Step 4: L-2,4-Diaminobutanoate <=> N(gamma)-Acetyldiaminobutyrate. L-2,4-Diaminobutanoate + Acetyl-CoA <=> N(gamma)-Acetyldiaminobutyrate + CoA (R06978, EC 2.3.1.178). Catalysed by L-2,4-diaminobutyric acid acetyltransferase: ectA (RE428_02210).
Step 5: N(gamma)-Acetyldiaminobutyrate <=> Ectoine. Reaction R06979.

## Entner-Doudoroff pathway, glucose-6P => glyceraldehyde-3P + pyruvate (module M00008, complete in this genome)
Step 1: beta-D-Glucose 6-phosphate <=> D-Glucono-1,5-lactone 6-phosphate. beta-D-Glucose 6-phosphate + NADP+ <=> D-Glucono-1,5-lactone 6-phosphate + NADPH + H+ (R02736, EC 1.1.1.363, 1.1.1.49). Catalysed by glucose-6-phosphate 1-dehydrogenase: zwf (RE428_20480).
Step 2: D-Glucono-1,5-lactone 6-phosphate <=> 6-Phospho-D-gluconate. D-Glucono-1,5-lactone 6-phosphate + H2O <=> 6-Phospho-D-gluconate (R02035, EC 3.1.1.31). Catalysed by 6-phosphogluconolactonase: pgl (RE428_20490).
Step 3: 6-Phospho-D-gluconate <=> 2-Dehydro-3-deoxy-6-phospho-D-gluconate. 6-Phospho-D-gluconate <=> 2-Dehydro-3-deoxy-6-phospho-D-gluconate + H2O (R02036, EC 4.2.1.12). Catalysed by phosphogluconate dehydratase: edd (RE428_20530).
Step 4: 2-Dehydro-3-deoxy-6-phospho-D-gluconate <=> D-Glyceraldehyde 3-phosphate + Pyruvate. Reaction R05605.

## Dissimilatory nitrate reduction, nitrate => ammonia (module M00530, complete in this genome)
Step 1: Nitrate <=> Nitrite. Nitrite + Acceptor + H2O <=> Nitrate + Reduced acceptor (R00798, EC 1.7.99.-). Catalysed by nitrate reductase / nitrite oxidoreductase, beta subunit: narH (RE428_37850); nitrate reductase gamma subunit: narI (RE428_37870). Alternatively: Nitrate + Hydroquinone <=> Nitrite + Quinone + H2O (R09497, EC 1.7.5.1). Catalysed by nitrate reductase / nitrite oxidoreductase, beta subunit: narH; nitrate reductase gamma subunit: narI.
Step 2: Nitrite <=> Ammonia. Ammonia + 3 NAD+ + 2 H2O <=> Nitrite + 3 NADH + 3 H+ (R00787, EC 1.7.1.15). Catalysed by nitrite reductase (NADH) large subunit: nirB (RE428_02780); nitrite reductase (NADH) small subunit: nirD (RE428_02770).

## Phosphate acetyltransferase-acetate kinase pathway, acetyl-CoA => acetate (module M00579, complete in this genome)
Step 1: Acetyl-CoA <=> Acetyl phosphate. Acetyl-CoA + Orthophosphate <=> CoA + Acetyl phosphate (R00230, EC 2.3.1.8). Catalysed by phosphate acetyltransferase: pta (RE428_22000).
Step 2: Acetyl phosphate <=> Acetate. ATP + Acetate <=> ADP + Acetyl phosphate (R00315, EC 2.7.2.1). Catalysed by acetate kinase: RE428_22010.

## Pentose phosphate pathway (Pentose phosphate cycle) (module M00004, partly present)
Step 1: beta-D-Glucose 6-phosphate <=> D-Glucono-1,5-lactone 6-phosphate. Reaction R02736 (zwf), as in step 1 of module M00008. Alternatively: beta-D-Glucose 6-phosphate + NAD+ <=> D-Glucono-1,5-lactone 6-phosphate + NADH + H+ (R10907, EC 1.1.1.363). Catalysed by glucose-6-phosphate 1-dehydrogenase: zwf.
Step 2: D-Glucono-1,5-lactone 6-phosphate <=> 6-Phospho-D-gluconate. Reaction R02035 (pgl), as in step 2 of module M00008.
Step 3: 6-Phospho-D-gluconate <=> D-Ribulose 5-phosphate. Reaction R01528 or R10221.
Step 4: D-Ribulose 5-phosphate <=> D-Xylulose 5-phosphate. Reaction R01529 (rpe), as in step 4 of module M00007.
Step 5: From the product of step 3: D-Ribulose 5-phosphate <=> D-Ribose 5-phosphate. Reaction R01056 (rpiA), as in step 5 of module M00007.
Step 6: D-Ribose 5-phosphate + D-Xylulose 5-phosphate <=> Sedoheptulose 7-phosphate + D-Glyceraldehyde 3-phosphate. Reaction R01641 (tkt), as in step 3 of module M00007.
Step 7: Sedoheptulose 7-phosphate + D-Glyceraldehyde 3-phosphate <=> D-Erythrose 4-phosphate + D-Fructose 6-phosphate. Reaction R08575 (tal_1, tal_2), as in step 2 of module M00007.
Step 8: D-Erythrose 4-phosphate + D-Xylulose 5-phosphate <=> D-Fructose 6-phosphate + D-Glyceraldehyde 3-phosphate. Reaction R01067 (tkt), as in step 1 of module M00007.
Step 9: D-Fructose 6-phosphate <=> alpha-D-Glucose 6-phosphate. alpha-D-Glucose 6-phosphate <=> D-Fructose 6-phosphate (R13199, EC 5.3.1.9). Catalysed by glucose-6-phosphate isomerase: pgi (RE428_08130).
Step 10: alpha-D-Glucose 6-phosphate <=> beta-D-Glucose 6-phosphate (R02739, EC 5.3.1.9). Catalysed by glucose-6-phosphate isomerase: pgi.

## Reductive pentose phosphate cycle (Calvin cycle) (module M00165, partly present)
Step 1: CO2 + D-Ribulose 1,5-bisphosphate <=> 3-Phospho-D-glycerate. Reaction R00024.
Step 2: 3-Phospho-D-glycerate <=> 3-Phospho-D-glyceroyl phosphate. Reaction R01512.
Step 3: 3-Phospho-D-glyceroyl phosphate <=> D-Glyceraldehyde 3-phosphate. D-Glyceraldehyde 3-phosphate + Orthophosphate + NAD+ <=> 3-Phospho-D-glyceroyl phosphate + NADH + H+ (R01061, EC 1.2.1.12). Catalysed by glyceraldehyde 3-phosphate dehydrogenase (phosphorylating): RE428_19580.
Step 4: D-Glyceraldehyde 3-phosphate <=> Glycerone phosphate (R01015, EC 5.3.1.1). Catalysed by triosephosphate isomerase (TIM): tpiA (RE428_40240).
Step 5: D-Glyceraldehyde 3-phosphate + Glycerone phosphate <=> D-Fructose 1,6-bisphosphate. D-Fructose 1,6-bisphosphate <=> Glycerone phosphate + D-Glyceraldehyde 3-phosphate (R01068, EC 4.1.2.13). Catalysed by fructose-bisphosphate aldolase, class II: fba (RE428_37490).
Step 6: D-Fructose 1,6-bisphosphate <=> D-Fructose 6-phosphate. Reaction R00762.
Step 7: D-Fructose 6-phosphate + D-Glyceraldehyde 3-phosphate <=> D-Erythrose 4-phosphate + D-Xylulose 5-phosphate. Reaction R01067 (tkt), as in step 1 of module M00007.
Step 8: D-Erythrose 4-phosphate + Glycerone phosphate <=> Sedoheptulose 1,7-bisphosphate. Sedoheptulose 1,7-bisphosphate <=> Glycerone phosphate + D-Erythrose 4-phosphate (R01829, EC 4.1.2.13). Catalysed by fructose-bisphosphate aldolase, class II: fba.
Step 9: From the product of step 7: D-Erythrose 4-phosphate + D-Fructose 6-phosphate <=> Sedoheptulose 7-phosphate + D-Glyceraldehyde 3-phosphate. Reaction R08575 (tal_1, tal_2), as in step 2 of module M00007.
Step 10: From the product of step 8: Sedoheptulose 1,7-bisphosphate <=> Sedoheptulose 7-phosphate. Reaction R01845.
Step 11: Sedoheptulose 7-phosphate + D-Glyceraldehyde 3-phosphate <=> D-Ribose 5-phosphate + D-Xylulose 5-phosphate. Reaction R01641 (tkt), as in step 3 of module M00007.
Step 12: D-Ribose 5-phosphate <=> D-Ribulose 5-phosphate. Reaction R01056 (rpiA), as in step 5 of module M00007.
Step 13: From the product of step 11: D-Xylulose 5-phosphate <=> D-Ribulose 5-phosphate. Reaction R01529 (rpe), as in step 4 of module M00007.
Step 14: D-Ribulose 5-phosphate <=> D-Ribulose 1,5-bisphosphate. Reaction R01523.

## C4-dicarboxylic acid cycle, phosphoenolpyruvate carboxykinase type (module M00170, partly present)
Step 1: Phosphoenolpyruvate <=> Oxaloacetate. Orthophosphate + Oxaloacetate <=> H2O + Phosphoenolpyruvate + CO2 (R00345, EC 4.1.1.31). Catalysed by phosphoenolpyruvate carboxylase: ppc (RE428_34870).
Step 2: Oxaloacetate <=> L-Aspartate. Reaction R00355.
Step 3: L-Aspartate <=> Oxaloacetate. Reaction R00355.
Step 4: Oxaloacetate <=> Phosphoenolpyruvate. ATP + Oxaloacetate <=> ADP + Phosphoenolpyruvate + CO2 (R00341, EC 4.1.1.49). Catalysed by phosphoenolpyruvate carboxykinase (ATP): RE428_47150.

## Further reactions
Acetyl-CoA <=> Malonyl-CoA. ATP + Acetyl-CoA + HCO3- <=> ADP + Orthophosphate + Malonyl-CoA (R00742, EC 6.4.1.2). Catalysed by acetyl-CoA carboxylase, biotin carboxylase subunit: accC (RE428_43360); acetyl-CoA carboxylase carboxyl transferase subunit beta: accD (RE428_26220); acetyl-CoA carboxylase biotin carboxyl carrier protein: accB (RE428_43350).
3-Hydroxypropionyl-CoA <=> Propenoyl-CoA. 3-Hydroxypropionyl-CoA <=> Propenoyl-CoA + H2O (R03045, EC 4.2.1.17). Catalysed by 3-hydroxyacyl-CoA dehydrogenase / enoyl-CoA hydratase / 3-hydroxybutyryl-CoA epimerase / enoyl-CoA isomerase: fadB (RE428_22160).
Crotonoyl-CoA <=> (S)-3-Hydroxybutanoyl-CoA. (S)-3-Hydroxybutanoyl-CoA <=> Crotonoyl-CoA + H2O (R03026, EC 4.2.1.17). Catalysed by 3-hydroxyacyl-CoA dehydrogenase / enoyl-CoA hydratase / 3-hydroxybutyryl-CoA epimerase / enoyl-CoA isomerase: fadB.
(S)-3-Hydroxybutanoyl-CoA <=> Acetoacetyl-CoA. (S)-3-Hydroxybutanoyl-CoA + NAD+ <=> Acetoacetyl-CoA + NADH + H+ (R01975, EC 1.1.1.35). Catalysed by 3-hydroxyacyl-CoA dehydrogenase / enoyl-CoA hydratase / 3-hydroxybutyryl-CoA epimerase / enoyl-CoA isomerase: fadB.
Pyruvate <=> Phosphoenolpyruvate. ATP + Pyruvate + H2O <=> AMP + Phosphoenolpyruvate + Orthophosphate (R00199, EC 2.7.9.2). Catalysed by pyruvate, water dikinase: ppsA (RE428_19840).
Pyruvate <=> Oxaloacetate. ATP + Pyruvate + HCO3- <=> ADP + Orthophosphate + Oxaloacetate (R00344, EC 6.4.1.1). Catalysed by pyruvate carboxylase subunit B: oadA_2 (RE428_43250).
Succinate <=> Succinyl-CoA. ATP + Succinate + CoA <=> ADP + Orthophosphate + Succinyl-CoA (R00405, EC 6.2.1.5). Catalysed by succinyl-CoA synthetase alpha subunit: sucD (RE428_22300); succinyl-CoA synthetase beta subunit: sucC (RE428_22290).
Isocitrate <=> cis-Aconitate. Isocitrate <=> cis-Aconitate + H2O (R01900, EC 4.2.1.3). Catalysed by aconitate hydratase 2 / 2-methylisocitrate dehydratase: acnB; aconitate hydratase A / 2-methylisocitrate dehydratase: acnA.
cis-Aconitate <=> Citrate. Citrate <=> cis-Aconitate + H2O (R01325, EC 4.2.1.3). Catalysed by aconitate hydratase 2 / 2-methylisocitrate dehydratase: acnB; aconitate hydratase A / 2-methylisocitrate dehydratase: acnA.
Oxaloacetate + Acetyl-CoA <=> Citrate. Citrate + CoA <=> Acetyl-CoA + H2O + Oxaloacetate (R00351, EC 2.3.3.1, 2.3.3.5). Catalysed by citrate synthase: gltA (RE428_22200); 2-methylcitrate synthase: prpC.
2-Oxoglutarate <=> L-Glutamate. L-Glutamate + NADP+ + H2O <=> 2-Oxoglutarate + Ammonia + NADPH + H+ (R00248, EC 1.4.1.13, 1.4.1.4). Catalysed by glutamate dehydrogenase (NADP+): gdhA (RE428_11960); glutamate synthase (NADPH) large chain: gltB (RE428_09690).
5-Aminopentanoate <=> 5-Oxopentanoate. 5-Aminopentanoate + 2-Oxoglutarate <=> 5-Oxopentanoate + L-Glutamate (R02274, EC 2.6.1.48). Catalysed by 4-aminobutyrate aminotransferase / (S)-3-amino-2-methylpropionate transaminase / 5-aminovalerate transaminase: gabT (RE428_23810).
Delta1-Piperideine-2-carboxylate <=> L-Pipecolate. L-Pipecolate + NADP+ <=> Delta1-Piperideine-2-carboxylate + NADPH + H+ (R02203, EC 1.5.1.21). Catalysed by delta1-piperideine-2-carboxylate reductase: lhpD (RE428_41090).
Glycine <=> L-Serine. 5,10-Methylenetetrahydrofolate + Glycine + H2O <=> Tetrahydrofolate + L-Serine (R00945, EC 2.1.2.1). Catalysed by glycine hydroxymethyltransferase: RE428_24120.
D-Glycerate <=> 2-Phospho-D-glycerate. D-Glycerate + ATP <=> 2-Phospho-D-glycerate + ADP (R08572, EC 2.7.1.165). Catalysed by glycerate 2-kinase: RE428_11190, RE428_34380.
2-Phospho-D-glycerate <=> Phosphoenolpyruvate. 2-Phospho-D-glycerate <=> Phosphoenolpyruvate + H2O (R00658, EC 4.2.1.11). Catalysed by enolase 1/2/3: eno (RE428_28960).
5-Carboxy-2-pentenoyl-CoA <=> (3S)-3-Hydroxyadipyl-CoA. 5-Carboxy-2-pentenoyl-CoA + H2O <=> (3S)-3-Hydroxyadipyl-CoA (R06942, EC 4.2.1.17). Catalysed by 3-hydroxyacyl-CoA dehydrogenase / enoyl-CoA hydratase / 3-hydroxybutyryl-CoA epimerase / enoyl-CoA isomerase: fadB.
(3S)-3-Hydroxyadipyl-CoA <=> 3-Oxoadipyl-CoA. (3S)-3-Hydroxyadipyl-CoA + NAD+ <=> 3-Oxoadipyl-CoA + NADH + H+ (R06941, EC 1.1.1.35). Catalysed by 3-hydroxyacyl-CoA dehydrogenase / enoyl-CoA hydratase / 3-hydroxybutyryl-CoA epimerase / enoyl-CoA isomerase: fadB.
10-Formyltetrahydrofolate <=> 5,10-Methenyltetrahydrofolate. 5,10-Methenyltetrahydrofolate + H2O <=> 10-Formyltetrahydrofolate + H+ (R01655, EC 3.5.4.9). Catalysed by methylenetetrahydrofolate dehydrogenase (NADP+) / methenyltetrahydrofolate cyclohydrolase: folD (RE428_20380).
5,10-Methenyltetrahydrofolate <=> 5,10-Methylenetetrahydrofolate. 5,10-Methylenetetrahydrofolate + NADP+ <=> 5,10-Methenyltetrahydrofolate + NADPH (R01220, EC 1.5.1.5). Catalysed by methylenetetrahydrofolate dehydrogenase (NADP+) / methenyltetrahydrofolate cyclohydrolase: folD.
Maleic acid <=> Fumarate (R01087, EC 5.2.1.1). Catalysed by maleate isomerase: RE428_12300.
2-Dehydro-3-deoxy-D-gluconate <=> 2-Dehydro-3-deoxy-6-phospho-D-gluconate. ATP + 2-Dehydro-3-deoxy-D-gluconate <=> ADP + 2-Dehydro-3-deoxy-6-phospho-D-gluconate (R01541, EC 2.7.1.45). Catalysed by 2-dehydro-3-deoxygluconokinase: kdgK1 (RE428_12930).
3-Oxopropanoate <=> Acetyl-CoA. 3-Oxopropanoate + CoA + NAD+ <=> Acetyl-CoA + CO2 + NADH + H+ (R00705, EC 1.2.1.18, 1.2.1.27). Catalysed by malonate-semialdehyde dehydrogenase (acetylating) / methylmalonate-semialdehyde dehydrogenase: mmsA (RE428_34270).
3-Oxopropanoate <=> Acetyl-CoA. 3-Oxopropanoate + CoA + NADP+ <=> Acetyl-CoA + CO2 + NADPH + H+ (R00706, EC 1.2.1.18). Catalysed by malonate-semialdehyde dehydrogenase (acetylating) / methylmalonate-semialdehyde dehydrogenase: mmsA.
D-Fructose 6-phosphate <=> D-Fructose 1,6-bisphosphate. ATP + D-Fructose 6-phosphate <=> ADP + D-Fructose 1,6-bisphosphate (R00756, EC 2.7.1.11). Catalysed by ATP-dependent phosphofructokinase / diphosphate-dependent phosphofructokinase: RE428_36390.
Sulfate <=> Adenylyl sulfate. ATP + Sulfate <=> Diphosphate + Adenylyl sulfate (R00529, EC 2.7.7.4). Catalysed by sulfate adenylyltransferase subunit 1: cysN (RE428_17300); sulfate adenylyltransferase subunit 2: cysD (RE428_17310).
3-(Methylthio)propanoyl-CoA <=> 3-(Methylthio)acryloyl-CoA. 3-(Methylthio)propanoyl-CoA + Acceptor <=> 3-(Methylthio)acryloyl-CoA + Reduced acceptor (R11130, EC 1.3.99.41). Catalysed by 3-(methylsulfanyl)propanoyl-CoA dehydrogenase: RE428_17150.
Nitrite <=> Nitric oxide. Nitric oxide + H2O + Ferricytochrome c <=> Nitrite + Ferrocytochrome c + H+ (R00783, EC 1.7.2.1). Catalysed by nitrite reductase (NO-forming): RE428_04820.
Nitrite <=> Nitric oxide. Nitric oxide + H2O + Oxidized azurin <=> Nitrite + Reduced azurin + H+ (R00785, EC 1.7.2.1). Catalysed by nitrite reductase (NO-forming): RE428_04820.
Glycolate <=> Glyoxylate. Glycolate + Oxygen <=> Glyoxylate + Hydrogen peroxide (R00475, EC 1.1.3.15). Catalysed by glycolate dehydrogenase FAD-linked subunit: glcD (RE428_05080); glycolate dehydrogenase FAD-binding subunit: glcE (RE428_05090); glycolate dehydrogenase iron-sulfur subunit: glcF (RE428_05100).
Glycolate <=> Glyoxylate. Glycolate + Acceptor <=> Glyoxylate + Reduced acceptor (R00476, EC 1.1.99.14). Catalysed by glycolate dehydrogenase FAD-linked subunit: glcD; glycolate dehydrogenase FAD-binding subunit: glcE; glycolate dehydrogenase iron-sulfur subunit: glcF.
(S)-Malate <=> Glyoxylate. (S)-Malate + CoA <=> Acetyl-CoA + H2O + Glyoxylate (R00472, EC 2.3.3.9). Catalysed by malate synthase: RE428_20370.
Pyruvate <=> Phosphoenolpyruvate. ATP + Pyruvate <=> ADP + Phosphoenolpyruvate (R00200, EC 2.7.1.40). Catalysed by pyruvate kinase: pyk (RE428_20510).
Pyruvate <=> Acetyl-CoA. Pyruvate + CoA + NAD+ <=> Acetyl-CoA + CO2 + NADH + H+ (R00209, EC 1.2.1.104). Catalysed by pyruvate dehydrogenase E1 component: aceE_1 (RE428_20780), aceE_2 (RE428_39950); dihydrolipoyl dehydrogenase: lpdA_1 (RE428_22280), lpdA_2 (RE428_23480), RE428_44220; pyruvate dehydrogenase E2 component (dihydrolipoyllysine-residue acetyltransferase): aceF_1 (RE428_20790), aceF_2 (RE428_39940).
L-Glutamate <=> L-Glutamine. 2 L-Glutamate + NADP+ <=> L-Glutamine + 2-Oxoglutarate + NADPH + H+ (R00114, EC 1.4.1.13). Catalysed by glutamate synthase (NADPH) large chain: gltB.
L-Glutamate <=> 2-Oxoglutarate. L-Glutamate + NAD+ + H2O <=> 2-Oxoglutarate + Ammonia + NADH + H+ (R00243, EC 1.4.1.2). Catalysed by glutamate dehydrogenase: RE428_11580.
2-Oxoglutarate <=> Succinyl-CoA. 2-Oxoglutarate + CoA + NAD+ <=> Succinyl-CoA + CO2 + NADH + H+ (R08549, EC 1.2.1.105). Catalysed by dihydrolipoyl dehydrogenase: lpdA_1, lpdA_2, RE428_44220; 2-oxoglutarate dehydrogenase E2 component (dihydrolipoamide succinyltransferase): odhB (RE428_22270).
L-Glutamate <=> 4-Aminobutanoate. L-Glutamate <=> 4-Aminobutanoate + CO2 (R00261, EC 4.1.1.15). Catalysed by glutamate decarboxylase: panP (RE428_45250).
4-Aminobutanoate <=> Succinate semialdehyde. 4-Aminobutanoate + 2-Oxoglutarate <=> Succinate semialdehyde + L-Glutamate (R01648, EC 2.6.1.19). Catalysed by 4-aminobutyrate aminotransferase / (S)-3-amino-2-methylpropionate transaminase / 5-aminovalerate transaminase: gabT.
L-Glutamate <=> L-Glutamyl-tRNA(Glu). tRNA(Glu) + L-Glutamate + ATP <=> L-Glutamyl-tRNA(Glu) + Diphosphate + AMP (R05578, EC 6.1.1.17). Catalysed by glutamyl-tRNA synthetase: gltX (RE428_19750).
L-Glutamyl-tRNA(Glu) <=> (S)-4-Amino-5-oxopentanoate. L-Glutamyl-tRNA(Glu) + NADPH + H+ <=> (S)-4-Amino-5-oxopentanoate + tRNA(Glu) + NADP+ (R04109, EC 1.2.1.70). Catalysed by glutamyl-tRNA reductase: hemA (RE428_35710).
(S)-4-Amino-5-oxopentanoate <=> 5-Aminolevulinate. 5-Aminolevulinate <=> (S)-4-Amino-5-oxopentanoate (R02272, EC 5.4.3.8). Catalysed by glutamate-1-semialdehyde 2,1-aminomutase: hemL (RE428_08360).
5-Aminolevulinate <=> Porphobilinogen. 2 5-Aminolevulinate <=> Porphobilinogen + 2 H2O (R00036, EC 4.2.1.24). Catalysed by porphobilinogen synthase: hemB (RE428_45180).
Porphobilinogen <=> Hydroxymethylbilane. 4 Porphobilinogen + H2O <=> Hydroxymethylbilane + 4 Ammonia (R00084, EC 2.5.1.61). Catalysed by hydroxymethylbilane synthase: hemC (RE428_06330).
Hydroxymethylbilane <=> Uroporphyrinogen III. Hydroxymethylbilane <=> Uroporphyrinogen III + H2O (R03165, EC 4.2.1.75). Catalysed by uroporphyrinogen-III synthase: hemD (RE428_06320).
Uroporphyrinogen III <=> Precorrin 2. 2 S-Adenosyl-L-methionine + Uroporphyrinogen III <=> 2 S-Adenosyl-L-homocysteine + Precorrin 2 (R03194, EC 2.1.1.107). Catalysed by uroporphyrin-III C-methyltransferase / precorrin-2 dehydrogenase / sirohydrochlorin ferrochelatase: cysG (RE428_26120).
Precorrin 2 <=> Sirohydrochlorin. Precorrin 2 + NAD+ <=> Sirohydrochlorin + NADH + H+ (R03947, EC 1.3.1.76). Catalysed by uroporphyrin-III C-methyltransferase / precorrin-2 dehydrogenase / sirohydrochlorin ferrochelatase: cysG.
3-Phospho-D-glycerate <=> 3-Phosphonooxypyruvate. 3-Phospho-D-glycerate + NAD+ <=> 3-Phosphonooxypyruvate + NADH + H+ (R01513, EC 1.1.1.95). Catalysed by D-3-phosphoglycerate dehydrogenase / 2-oxoglutarate reductase: serA (RE428_15580).
Glycerone phosphate <=> Methylglyoxal. Glycerone phosphate <=> Methylglyoxal + Orthophosphate (R01016, EC 4.2.3.3). Catalysed by methylglyoxal synthase: RE428_19810.
D-Fructose 6-phosphate <=> D-Fructose 1,6-bisphosphate. Diphosphate + D-Fructose 6-phosphate <=> Orthophosphate + D-Fructose 1,6-bisphosphate (R00764, EC 2.7.1.90). Catalysed by ATP-dependent phosphofructokinase / diphosphate-dependent phosphofructokinase: RE428_36390.
L-Serine <=> O-Acetyl-L-serine. L-Serine + Acetyl-CoA <=> O-Acetyl-L-serine + CoA (R00586, EC 2.3.1.30). Catalysed by serine O-acetyltransferase: cysE (RE428_21880).
L-Serine <=> 5,10-Methylenetetrahydromethanopterin. L-Serine + 5,6,7,8-Tetrahydromethanopterin <=> 5,10-Methylenetetrahydromethanopterin + Glycine + H2O (R09099, EC 2.1.2.1). Catalysed by glycine hydroxymethyltransferase: RE428_24120.
2-Phospho-D-glycerate <=> 3-Phospho-D-glycerate (R01518, EC 5.4.2.12). Catalysed by 2,3-bisphosphoglycerate-independent phosphoglycerate mutase: gpmM (RE428_39520).
alpha-D-Glucose 6-phosphate <=> beta-D-Fructose 6-phosphate (R02740, EC 5.3.1.9). Catalysed by glucose-6-phosphate isomerase: pgi.
4-Hydroxybenzoate <=> Phenol. 4-Hydroxybenzoate <=> Phenol + CO2 (R01238, EC 4.1.1.61). Catalysed by flavin prenyltransferase: ubiX (RE428_36370).
Formate <=> CO2. Formate + NAD+ <=> H+ + CO2 + NADH (R00519, EC 1.17.1.9). Catalysed by formate dehydrogenase major subunit: fdhF_1 (RE428_05690), fdhF_2 (RE428_16240); formate dehydrogenase iron-sulfur subunit: RE428_05700; formate dehydrogenase subunit gamma: RE428_05710.
4-Hydroxybenzoate <=> 4-Hydroxybenzoyl-CoA. 4-Hydroxybenzoyl-CoA + H2O <=> 4-Hydroxybenzoate + CoA (R01301, EC 3.1.2.23). Catalysed by 4-hydroxybenzoyl-CoA thioesterase: ybgC (RE428_27660).
Formaldehyde <=> Formate. Formaldehyde + NAD+ + H2O <=> Formate + NADH + H+ (R00604, EC 1.2.1.46). Catalysed by glutathione-independent formaldehyde dehydrogenase: fdhA (RE428_24130).
S-Formylglutathione <=> Formate. S-Formylglutathione + H2O <=> Formate + Glutathione (R00527, EC 3.1.2.12). Catalysed by S-formylglutathione hydrolase: fghA (RE428_03220).
D-Gluconic acid <=> 6-Phospho-D-gluconate. ATP + D-Gluconic acid <=> ADP + 6-Phospho-D-gluconate (R01737, EC 2.7.1.12). Catalysed by gluconokinase: RE428_38910.
L-Aspartate 4-semialdehyde <=> (2S,4S)-4-Hydroxy-2,3,4,5-tetrahydrodipicolinate. L-Aspartate 4-semialdehyde + Pyruvate <=> (2S,4S)-4-Hydroxy-2,3,4,5-tetrahydrodipicolinate + H2O (R10147, EC 4.3.3.7). Catalysed by 4-hydroxy-tetrahydrodipicolinate synthase: dapA (RE428_27530).
Ectoine <=> 5-Hydroxyectoine. Ectoine + 2-Oxoglutarate + Oxygen <=> 5-Hydroxyectoine + Succinate + CO2 (R08050, EC 1.14.11.55). Catalysed by ectoine hydroxylase: thpD_1 (RE428_13390), thpD_2 (RE428_20270), thpD_3 (RE428_48420).
Pimeloyl-CoA <=> 6-Carboxyhex-2-enoyl-CoA. Pimeloyl-CoA + NAD+ <=> 6-Carboxyhex-2-enoyl-CoA + NADH + H+ (R05311, EC 1.3.1.62). Catalysed by pimeloyl-CoA dehydrogenase small subunit: pimD_2 (RE428_47990).
3-Hydroxypimeloyl-CoA <=> 3-Oxopimeloyl-CoA. 3-Hydroxypimeloyl-CoA + NAD+ <=> 3-Oxopimeloyl-CoA + NADH + H+ (R05305, EC 1.1.1.35). Catalysed by 3-hydroxyacyl-CoA dehydrogenase / enoyl-CoA hydratase / 3-hydroxybutyryl-CoA epimerase / enoyl-CoA isomerase: fadB.
5-Hydroxyisourate <=> 5-Hydroxy-2-oxo-4-ureido-2,5-dihydro-1H-imidazole-5-carboxylate. 5-Hydroxyisourate + H2O <=> 5-Hydroxy-2-oxo-4-ureido-2,5-dihydro-1H-imidazole-5-carboxylate (R06601, EC 3.5.2.17). Catalysed by 5-hydroxyisourate hydrolase: hiuH (RE428_04540).
(S)-Allantoin <=> Allantoate. (S)-Allantoin + H2O <=> Allantoate (R02425, EC 3.5.2.5). Catalysed by allantoinase: puuE (RE428_04640).
Allantoate <=> (S)-Ureidoglycolate + Urea. Allantoate + H2O <=> (S)-Ureidoglycolate + Urea (R02422, EC 3.5.3.4). Catalysed by allantoicase: alc (RE428_04650).
Urea <=> HCO3- + Ammonia. Urea + 2 H2O <=> HCO3- + 2 Ammonia (R13420, EC 3.5.1.5). Catalysed by urease subunit alpha: ureC (RE428_10300).
(S)-Allantoin <=> (R)(-)-Allantoin (R03925, EC 5.1.99.3). Catalysed by allantoin racemase: hpxA (RE428_13480).
Acrylic acid <=> Acrylamide. Acrylic acid + Ammonia <=> Acrylamide + H2O (R05551, EC 3.5.1.4). Catalysed by amidase: RE428_03060, RE428_04050, RE428_22450.
3'-Phosphoadenylyl sulfate <=> Adenylyl sulfate. 3'-Phosphoadenylyl sulfate + H2O <=> Adenylyl sulfate + Orthophosphate (R00508, EC 3.1.3.7). Catalysed by 3'(2'), 5'-bisphosphate nucleotidase: cysQ (RE428_14030).
Thiosulfate <=> Sulfite. Thiosulfate + Cyanide ion <=> Sulfite + Thiocyanate (R01931, EC 2.8.1.1). Catalysed by thiosulfate/3-mercaptopyruvate sulfurtransferase: rhdA (RE428_16790).
D-Glucose 1-phosphate <=> UDP-glucose. UTP + D-Glucose 1-phosphate <=> Diphosphate + UDP-glucose (R00289, EC 2.7.7.9). Catalysed by UTP--glucose-1-phosphate uridylyltransferase: galU (RE428_27340).
O-Phospho-L-serine <=> L-Serine. O-Phospho-L-serine + H2O <=> L-Serine + Orthophosphate (R00582, EC 3.1.3.3). Catalysed by phosphoserine phosphatase: serB (RE428_16720); phosphoserine / homoserine phosphotransferase: thrH (RE428_26480).
D-Fructose 1-phosphate <=> Glycerone phosphate. D-Fructose 1-phosphate <=> Glycerone phosphate + D-Glyceraldehyde (R02568, EC 4.1.2.13). Catalysed by fructose-bisphosphate aldolase, class II: fba.
Benzoyl phosphate <=> Benzoate. Benzoyl phosphate + H2O <=> Benzoate + Orthophosphate (R01421, EC 3.6.1.7). Catalysed by acylphosphatase: yccX (RE428_30070).
Pyridoxamine <=> Pyridoxal. Pyridoxamine + H2O + Oxygen <=> Pyridoxal + Ammonia + Hydrogen peroxide (R01710, EC 1.4.3.5). Catalysed by pyridoxamine 5'-phosphate oxidase: pdxH (RE428_02140).
Pyridoxine <=> Pyridoxal. Pyridoxine + Oxygen <=> Pyridoxal + Hydrogen peroxide (R01711, EC 1.4.3.5). Catalysed by pyridoxamine 5'-phosphate oxidase: pdxH.
L-Homoserine <=> O-Phospho-L-homoserine. ATP + L-Homoserine <=> ADP + O-Phospho-L-homoserine (R01771, EC 2.7.1.39). Catalysed by phosphoserine / homoserine phosphotransferase: thrH.
O-Phospho-L-homoserine <=> L-Threonine. O-Phospho-L-homoserine + H2O <=> L-Threonine + Orthophosphate (R01466, EC 4.2.3.1). Catalysed by threonine synthase: thrC (RE428_35170).
L-Threonine <=> Glycine. L-Threonine <=> Glycine + Acetaldehyde (R00751, EC 4.1.2.48). Catalysed by threonine aldolase: RE428_43640.
L-Homoserine <=> O-Succinyl-L-homoserine. Succinyl-CoA + L-Homoserine <=> CoA + O-Succinyl-L-homoserine (R01777, EC 2.3.1.46). Catalysed by homoserine O-acetyltransferase/O-succinyltransferase: RE428_06800.
N-Succinyl-LL-2,6-diaminoheptanedioate <=> LL-2,6-Diaminoheptanedioate. N-Succinyl-LL-2,6-diaminoheptanedioate + H2O <=> Succinate + LL-2,6-Diaminoheptanedioate (R02734, EC 3.5.1.18). Catalysed by succinyl-diaminopimelate desuccinylase: dapE (RE428_18150).
LL-2,6-Diaminoheptanedioate <=> meso-2,6-Diaminoheptanedioate (R02735, EC 5.1.1.7). Catalysed by diaminopimelate epimerase: dapF (RE428_06410).
meso-2,6-Diaminoheptanedioate <=> L-Lysine. meso-2,6-Diaminoheptanedioate <=> L-Lysine + CO2 (R00451, EC 4.1.1.20). Catalysed by diaminopimelate decarboxylase: lysA (RE428_06400).
D-Fructose <=> D-Fructose 1-phosphate. Protein N(pi)-phospho-L-histidine + D-Fructose <=> Protein histidine + D-Fructose 1-phosphate (R03232, EC 2.7.1.202). Catalysed by fructose PTS system EIIBC or EIIC component: fruA (RE428_01770).
Geranoyl-CoA <=> 3-(4-Methylpent-3-en-1-yl)pent-2-enedioyl-CoA. ATP + Geranoyl-CoA + HCO3- <=> ADP + Orthophosphate + 3-(4-Methylpent-3-en-1-yl)pent-2-enedioyl-CoA (R03494, EC 6.4.1.5). Catalysed by geranyl-CoA carboxylase alpha subunit: atuF (RE428_16520); geranyl-CoA carboxylase beta subunit: atuC (RE428_16550).
3-(4-Methylpent-3-en-1-yl)pent-2-enedioyl-CoA <=> 3-Hydroxy-3-(4-methylpent-3-en-1-yl)glutaryl-CoA. 3-Hydroxy-3-(4-methylpent-3-en-1-yl)glutaryl-CoA <=> 3-(4-Methylpent-3-en-1-yl)pent-2-enedioyl-CoA + H2O (R03493, EC 4.2.1.57). Catalysed by isohexenylglutaconyl-CoA hydratase: atuE (RE428_16530).
(2E)-5-Methylhexa-2,4-dienoyl-CoA <=> 3-Hydroxy-5-methylhex-4-enoyl-CoA. (2E)-5-Methylhexa-2,4-dienoyl-CoA + H2O <=> 3-Hydroxy-5-methylhex-4-enoyl-CoA (R08093, EC 4.2.1.17). Catalysed by 3-hydroxyacyl-CoA dehydrogenase / enoyl-CoA hydratase / 3-hydroxybutyryl-CoA epimerase / enoyl-CoA isomerase: fadB.
3-Hydroxy-5-methylhex-4-enoyl-CoA <=> 5-Methyl-3-oxo-4-hexenoyl-CoA. 3-Hydroxy-5-methylhex-4-enoyl-CoA + NAD+ <=> 5-Methyl-3-oxo-4-hexenoyl-CoA + NADH + H+ (R08094, EC 1.1.1.35). Catalysed by 3-hydroxyacyl-CoA dehydrogenase / enoyl-CoA hydratase / 3-hydroxybutyryl-CoA epimerase / enoyl-CoA isomerase: fadB.
O-Phospho-L-serine <=> 3-Phosphonooxypyruvate. O-Phospho-L-serine + 2-Oxoglutarate <=> 3-Phosphonooxypyruvate + L-Glutamate (R04173, EC 2.6.1.52). Catalysed by phosphoserine aminotransferase: serC (RE428_28270).
2,3,4,5-Tetrahydrodipicolinate <=> (2S,4S)-4-Hydroxy-2,3,4,5-tetrahydrodipicolinate. 2,3,4,5-Tetrahydrodipicolinate + NAD+ + H2O <=> (2S,4S)-4-Hydroxy-2,3,4,5-tetrahydrodipicolinate + NADH + H+ (R04198, EC 1.17.1.8). Catalysed by 4-hydroxy-tetrahydrodipicolinate reductase: dapB (RE428_40330).
2,3,4,5-Tetrahydrodipicolinate <=> (2S,4S)-4-Hydroxy-2,3,4,5-tetrahydrodipicolinate. 2,3,4,5-Tetrahydrodipicolinate + NADP+ + H2O <=> (2S,4S)-4-Hydroxy-2,3,4,5-tetrahydrodipicolinate + NADPH + H+ (R04199, EC 1.17.1.8). Catalysed by 4-hydroxy-tetrahydrodipicolinate reductase: dapB.
2,3,4,5-Tetrahydrodipicolinate <=> N-Succinyl-2-L-amino-6-oxoheptanedioate. Succinyl-CoA + 2,3,4,5-Tetrahydrodipicolinate + H2O <=> CoA + N-Succinyl-2-L-amino-6-oxoheptanedioate (R04365, EC 2.3.1.117). Catalysed by 2,3,4,5-tetrahydropyridine-2,6-dicarboxylate N-succinyltransferase: dapD (RE428_18160).
N-Succinyl-LL-2,6-diaminoheptanedioate <=> N-Succinyl-2-L-amino-6-oxoheptanedioate. N-Succinyl-LL-2,6-diaminoheptanedioate + 2-Oxoglutarate <=> N-Succinyl-2-L-amino-6-oxoheptanedioate + L-Glutamate (R04475, EC 2.6.1.17). Catalysed by acetylornithine/N-succinyldiaminopimelate aminotransferase: RE428_35320; N-succinyldiaminopimelate aminotransferase: dapC (RE428_18180).
1,2-Dichloroethane <=> 2-Chloroethanol. 1,2-Dichloroethane + H2O <=> 2-Chloroethanol + Hydrochloric acid (R05284, EC 3.8.1.5). Catalysed by haloalkane dehalogenase: RE428_36690.
Chloroacetic acid <=> Glycolate. Chloroacetic acid + H2O <=> Glycolate + Hydrochloric acid (R05287, EC 3.8.1.2). Catalysed by 2-haloacid dehalogenase: RE428_04710, RE428_47700.
trans-1,3-Dichloropropene <=> trans-3-Chloro-2-propene-1-ol. trans-1,3-Dichloropropene + H2O <=> trans-3-Chloro-2-propene-1-ol + Hydrochloric acid (R05367, EC 3.8.1.5). Catalysed by haloalkane dehalogenase: RE428_36690.
cis-1,3-Dichloropropene <=> cis-3-Chloro-2-propene-1-ol. cis-1,3-Dichloropropene + H2O <=> cis-3-Chloro-2-propene-1-ol + Hydrochloric acid (R05368, EC 3.8.1.5). Catalysed by haloalkane dehalogenase: RE428_36690.
1,3,4,6-Tetrachloro-1,4-cyclohexadiene <=> 2,4,5-Trichloro-2,5-cyclohexadiene-1-ol. 1,3,4,6-Tetrachloro-1,4-cyclohexadiene + H2O <=> 2,4,5-Trichloro-2,5-cyclohexadiene-1-ol + Hydrochloric acid (R05369, EC 3.8.1.5). Catalysed by haloalkane dehalogenase: RE428_36690.
2,4,5-Trichloro-2,5-cyclohexadiene-1-ol <=> 2,5-Dichloro-2,5-cyclohexadiene-1,4-diol. 2,4,5-Trichloro-2,5-cyclohexadiene-1-ol + H2O <=> 2,5-Dichloro-2,5-cyclohexadiene-1,4-diol + Hydrochloric acid (R05370, EC 3.8.1.5). Catalysed by haloalkane dehalogenase: RE428_36690.
Urea-1-carboxylate <=> CO2. Urea-1-carboxylate + H2O <=> 2 CO2 + 2 Ammonia (R00005, EC 3.5.1.54). Catalysed by allophanate hydrolase: atzF (RE428_10200).
2-Phenylacetamide <=> Phenylacetic acid. 2-Phenylacetamide + H2O <=> Phenylacetic acid + Ammonia (R02540, EC 3.5.1.4). Catalysed by amidase: RE428_03060, RE428_04050, RE428_22450.
beta-1,2,3,4,5,6-Hexachlorocyclohexane <=> beta-2,3,4,5,6-Pentachlorocyclohexanol. beta-1,2,3,4,5,6-Hexachlorocyclohexane + H2O <=> beta-2,3,4,5,6-Pentachlorocyclohexanol + Hydrochloric acid (R07669, EC 3.8.1.5). Catalysed by haloalkane dehalogenase: RE428_36690.
beta-2,3,4,5,6-Pentachlorocyclohexanol <=> beta-2,3,5,6-Tetrachloro-1,4-cyclohexanediol. beta-2,3,4,5,6-Pentachlorocyclohexanol + H2O <=> beta-2,3,5,6-Tetrachloro-1,4-cyclohexanediol + Hydrochloric acid (R07670, EC 3.8.1.5). Catalysed by haloalkane dehalogenase: RE428_36690.
Benzamide <=> Benzoate. Benzamide + H2O <=> Benzoate + Ammonia (R05590, EC 3.5.1.4). Catalysed by amidase: RE428_03060, RE428_04050, RE428_22450.
Citronellyl-CoA <=> Geranoyl-CoA. Citronellyl-CoA + Acceptor <=> Geranoyl-CoA + Reduced acceptor (R08089, EC 1.3.99.-). Catalysed by citronellyl-CoA dehydrogenase: atuD (RE428_16540).

## Modules complete in this genome
Ectoine biosynthesis, aspartate => ectoine (M00033)
Pentose phosphate pathway, non-oxidative phase, fructose-6P => ribose-5P (M00007)
Entner-Doudoroff pathway, glucose-6P => glyceraldehyde-3P + pyruvate (M00008)
Dissimilatory nitrate reduction, nitrate => ammonia (M00530)
Phosphate acetyltransferase-acetate kinase pathway, acetyl-CoA => acetate (M00579)
Methylcitrate cycle (M00982)
